Cholesterol metabolism in Mus musculus (part 1 of 3)
Subsystem of Mus musculus (SchroederLabWSU/ecMMU1868-TPS), a genome-scale metabolic model of Mus musculus. It holds 317 reactions and 36 genes.

- Dimethylallyl Diphosphate + Isopentenyl Diphosphate + 12.0629 prot_A0A1Y7VJZ1 => Geranyl Diphosphate + Diphosphate in the cytoplasm. Dimethylallyltranstransferase (EC 2.5.1.1), encoded by Ggps1.
- Geranyl Diphosphate + Isopentenyl Diphosphate + 49.2493 prot_A0A1Y7VJZ1 => Farnesyl Diphosphate + Diphosphate in the cytoplasm. Geranyltranstransferase (EC 2.5.1.10), encoded by Ggps1.
- 2 Farnesyl Diphosphate + 416.852 prot_A0A286YD20 => Presqualene Diphosphate + Diphosphate in the cytoplasm. Farnesyl-Diphosphate:Farnesyl-Diphosphate Farnesyltransferase (reversible), encoded by Fdft1.
- Presqualene Diphosphate + Diphosphate + 165.168 prot_A0A286YD20 => 2 Farnesyl Diphosphate in the cytoplasm. Farnesyl-Diphosphate:Farnesyl-Diphosphate Farnesyltransferase, encoded by Fdft1.
- Presqualene Diphosphate + Proton + Nicotinamide Adenine Dinucleotide Phosphate - Reduced + 1.22398 prot_A0A286YD20 => Nicotinamide Adenine Dinucleotide Phosphate + Diphosphate + Squalene in the cytoplasm. Presqualene-Diphosphate Diphosphate-Lyase (Reducing, Squalene-Forming), encoded by Fdft1.
- Proton + Nicotinamide Adenine Dinucleotide Phosphate - Reduced + Oxygen + 23.3077 prot_Q3TQK8 + Squalene => Squalene 2,3-Epoxide + Water + Nicotinamide Adenine Dinucleotide Phosphate in the cytoplasm. Squalene monooxygenase (EC 1.14.13.132, 1.14.14.17, 1.14.99.7), encoded by Sqle.
- Squalene 2,3-Epoxide + 2.15837 prot_F7BJL0 => Lanosterol in the cytoplasm. Lanosterol synthase (EC 5.4.99.7), encoded by Lss.
- Proton + Lanosterol + Nicotinamide Adenine Dinucleotide Phosphate - Reduced + Oxygen + 1.25083 prot_Q8K0C4 => 4,4-Dimethyl-14Alpha-Hydroxymethyl-5Alpha-Cholesta-8,24-Dien-3Beta-Ol + Water + Nicotinamide Adenine Dinucleotide Phosphate in the cytoplasm. Sterol 14Alpha-Demethylase, encoded by Cyp51.
- 4,4-Dimethyl-14Alpha-Hydroxymethyl-5Alpha-Cholesta-8,24-Dien-3Beta-Ol + Proton + Nicotinamide Adenine Dinucleotide Phosphate - Reduced + Oxygen + 1.25083 prot_Q8K0C4 => 4,4-Dimethyl-14Alpha-Formyl-5Alpha-Cholesta-8,24-Dien-3Beta-Ol + 2 Water + Nicotinamide Adenine Dinucleotide Phosphate in the cytoplasm. Sterol 14Alpha-Demethylase, encoded by Cyp51.
- 4,4-Dimethyl-14Alpha-Formyl-5Alpha-Cholesta-8,24-Dien-3Beta-Ol + Nicotinamide Adenine Dinucleotide Phosphate - Reduced + Oxygen + 1.25083 prot_Q8K0C4 => 4,4-Dimethyl-5Alpha-Cholesta-8,14,24-Trien-3Beta-Ol + Formate + Water + Nicotinamide Adenine Dinucleotide Phosphate in the cytoplasm. Sterol 14Alpha-Demethylase, encoded by Cyp51.
- 4,4-Dimethyl-5Alpha-Cholesta-8,14,24-Trien-3Beta-Ol + Proton + Nicotinamide Adenine Dinucleotide Phosphate - Reduced + 306.478 prot_Q3U9G9 => 14-Demethyllanosterol + Nicotinamide Adenine Dinucleotide Phosphate in the cytoplasm. C 14 sterol reductase, encoded by Lbr.
- 14-Demethyllanosterol + Proton + Nicotinamide Adenine Dinucleotide Phosphate - Reduced + Oxygen + 29.0231 prot_Q9CRA4 => 4'-Hydroxymethyl-4'-Methyl-5'-Cholesta-8,24-Dien-3'-Ol + Water + Nicotinamide Adenine Dinucleotide Phosphate in the cytoplasm. Methylsterol Monooxygenase, encoded by Msmo1.
- 4'-Hydroxymethyl-4'-Methyl-5'-Cholesta-8,24-Dien-3'-Ol + Proton + Nicotinamide Adenine Dinucleotide Phosphate - Reduced + Oxygen + 29.0231 prot_Q9CRA4 => 4'-Formyl-4'-Methyl-5'-Cholesta-8,24-Dien-3'-Ol + 2 Water + Nicotinamide Adenine Dinucleotide Phosphate in the cytoplasm. Methylsterol Monooxygenase, encoded by Msmo1.
- 4'-Formyl-4'-Methyl-5'-Cholesta-8,24-Dien-3'-Ol + Proton + Nicotinamide Adenine Dinucleotide Phosphate - Reduced + Oxygen + 29.0231 prot_Q9CRA4 => 4Alpha-Methylzymosterol-4-Carboxylate + Water + Nicotinamide Adenine Dinucleotide Phosphate in the cytoplasm. Methylsterol Monooxygenase, encoded by Msmo1.
- 4Alpha-Methylzymosterol-4-Carboxylate + Nicotinamide Adenine Dinucleotide + 1.57249 prot_Q3US15 => 3-Keto-4-Methylzymosterol + Carbon Dioxide + Proton + Nicotinamide Adenine Dinucleotide - Reduced in the cytoplasm. C 3 sterol dehydrogenase  4 methylzymosterol (EC 5.3.3.1), encoded by Nsdhl.
- 3-Keto-4-Methylzymosterol + Proton + Nicotinamide Adenine Dinucleotide Phosphate - Reduced + 2.46806 prot_O88736 => 4Alpha-Methylzymosterol + Nicotinamide Adenine Dinucleotide Phosphate in the cytoplasm. 3Beta-Hydroxysteroid 3-Dehydrogenase, encoded by Hsd17b7.
- 4Alpha-Methylzymosterol + Nicotinamide Adenine Dinucleotide Phosphate + 2.46806 prot_O88736 => 3-Keto-4-Methylzymosterol + Proton + Nicotinamide Adenine Dinucleotide Phosphate - Reduced in the cytoplasm. 3Beta-Hydroxysteroid 3-Dehydrogenase (reversible), encoded by Hsd17b7.
- 4Alpha-Methylzymosterol + Proton + Nicotinamide Adenine Dinucleotide Phosphate - Reduced + Oxygen + 29.0231 prot_Q9CRA4 => 4'-Hydroxymethyl-5'-Cholesta-8,24-Dien-3'-Ol + Water + Nicotinamide Adenine Dinucleotide Phosphate in the cytoplasm. Methylsterol Monooxygenase, encoded by Msmo1.
- 4'-Hydroxymethyl-5'-Cholesta-8,24-Dien-3'-Ol + Proton + Nicotinamide Adenine Dinucleotide Phosphate - Reduced + Oxygen + 29.0231 prot_Q9CRA4 => 4'-Formyl-5'-Cholesta-8,24-Dien-3'-Ol + 2 Water + Nicotinamide Adenine Dinucleotide Phosphate in the cytoplasm. Methylsterol Monooxygenase, encoded by Msmo1.
- 4'-Formyl-5'-Cholesta-8,24-Dien-3'-Ol + Proton + Nicotinamide Adenine Dinucleotide Phosphate - Reduced + Oxygen + 29.0231 prot_Q9CRA4 => 4'-Carboxy-5'-Cholesta-8,24-Dien-3'-Ol + Water + Nicotinamide Adenine Dinucleotide Phosphate in the cytoplasm. Methylsterol Monooxygenase, encoded by Msmo1.
- 4'-Carboxy-5'-Cholesta-8,24-Dien-3'-Ol + Nicotinamide Adenine Dinucleotide Phosphate + 1.54337 prot_Q3US15 => 5Alpha-Cholesta-8,24-Dien-3-One + Carbon Dioxide + Proton + Nicotinamide Adenine Dinucleotide Phosphate - Reduced in the cytoplasm. 3Beta-Hydroxysteroid-4Alpha-Carboxylate 3-Dehydrogenase (Decarboxylating), encoded by Nsdhl.
- 5Alpha-Cholesta-8,24-Dien-3-One + Proton + Nicotinamide Adenine Dinucleotide Phosphate - Reduced + 2.46806 prot_O88736 => Nicotinamide Adenine Dinucleotide Phosphate + Zymosterol in the cytoplasm. 3Beta-Hydroxysteroid 3-Dehydrogenase, encoded by Hsd17b7.
- 17.215 prot_P70245 + Zymosterol => 5Alpha-Cholesta-7,24-Dien-3Beta-Ol in the cytoplasm. Delta8,24-cholestadien-3beta-ol delta7-delta8-isomerase (EC 5.3.3.5), encoded by Ebp.
- 5Alpha-Cholesta-7,24-Dien-3Beta-Ol + Proton + Nicotinamide Adenine Dinucleotide Phosphate - Reduced + Oxygen + 2.08871 prot_O88822 => Cholesta-5,7,24-Trien-3Beta-Ol + 2 Water + Nicotinamide Adenine Dinucleotide Phosphate in the cytoplasm. HMR 1516, encoded by Sc5d.
- Cholesta-5,7,24-Trien-3Beta-Ol + Proton + Nicotinamide Adenine Dinucleotide Phosphate - Reduced + 0.912804 prot_standard => Desmosterol + Nicotinamide Adenine Dinucleotide Phosphate in the cytoplasm. 7-Dehydrocholesterol Reductase (EC 1.3.1.21), no gene assigned.
- Desmosterol + Proton + Nicotinamide Adenine Dinucleotide Phosphate - Reduced + 11.921 prot_Q8VCH6 => Cholesterol + Nicotinamide Adenine Dinucleotide Phosphate in the cytoplasm. Desmosterol reductase (EC 1.3.1.72), encoded by Dhcr24.
- Desmosterol + Nicotinamide Adenine Dinucleotide Phosphate + 0.912804 prot_standard => Cholesta-5,7,24-Trien-3Beta-Ol + Proton + Nicotinamide Adenine Dinucleotide Phosphate - Reduced in the cytoplasm. 7-Dehydrocholesterol Reductase (reversible) (EC 1.3.1.21), no gene assigned.
- 4'-Formyl-5'-Cholesta-8,24-Dien-3'-Ol + Proton + Nicotinamide Adenine Dinucleotide Phosphate - Reduced + Oxygen => 4'-Carboxy-5'-Cholesta-8,24-Dien-3'-Ol + Water + Nicotinamide Adenine Dinucleotide Phosphate in the cytoplasm. Methylsterol Monooxygenase, encoded by Faxdc2.
- 4'-Hydroxymethyl-5'-Cholesta-8,24-Dien-3'-Ol + Proton + Nicotinamide Adenine Dinucleotide Phosphate - Reduced + Oxygen => 4'-Formyl-5'-Cholesta-8,24-Dien-3'-Ol + 2 Water + Nicotinamide Adenine Dinucleotide Phosphate in the cytoplasm. Methylsterol Monooxygenase, encoded by Faxdc2.
- 4Alpha-Methylzymosterol + Proton + Nicotinamide Adenine Dinucleotide Phosphate - Reduced + Oxygen => 4'-Hydroxymethyl-5'-Cholesta-8,24-Dien-3'-Ol + Water + Nicotinamide Adenine Dinucleotide Phosphate in the cytoplasm. Methylsterol Monooxygenase, encoded by Faxdc2.
- 4Alpha-Methylzymosterol-4-Carboxylate + Nicotinamide Adenine Dinucleotide Phosphate + 1.54337 prot_Q3US15 => 3-Keto-4-Methylzymosterol + Carbon Dioxide + Proton + Nicotinamide Adenine Dinucleotide Phosphate - Reduced in the cytoplasm. 3Beta-Hydroxysteroid-4Alpha-Carboxylate 3-Dehydrogenase (Decarboxylating), encoded by Nsdhl.
- 4'-Formyl-4'-Methyl-5'-Cholesta-8,24-Dien-3'-Ol + Proton + Nicotinamide Adenine Dinucleotide Phosphate - Reduced + Oxygen => 4Alpha-Methylzymosterol-4-Carboxylate + Water + Nicotinamide Adenine Dinucleotide Phosphate in the cytoplasm. Methylsterol Monooxygenase, encoded by Faxdc2.
- 4'-Hydroxymethyl-4'-Methyl-5'-Cholesta-8,24-Dien-3'-Ol + Proton + Nicotinamide Adenine Dinucleotide Phosphate - Reduced + Oxygen => 4'-Formyl-4'-Methyl-5'-Cholesta-8,24-Dien-3'-Ol + 2 Water + Nicotinamide Adenine Dinucleotide Phosphate in the cytoplasm. Methylsterol Monooxygenase, encoded by Faxdc2.
- 14-Demethyllanosterol + Proton + Nicotinamide Adenine Dinucleotide Phosphate - Reduced + Oxygen => 4'-Hydroxymethyl-4'-Methyl-5'-Cholesta-8,24-Dien-3'-Ol + Water + Nicotinamide Adenine Dinucleotide Phosphate in the cytoplasm. Methylsterol Monooxygenase, encoded by Faxdc2.
- 4,4-Dimethyl-5Alpha-Cholesta-8,14,24-Trien-3Beta-Ol + Proton + Nicotinamide Adenine Dinucleotide Phosphate - Reduced + 41.1969 prot_A0A494BBJ1 => 14-Demethyllanosterol + Nicotinamide Adenine Dinucleotide Phosphate in the cytoplasm. C 14 sterol reductase, encoded by Tm7sf2.
- 2 Proton + Lanosterol + 3 Nicotinamide Adenine Dinucleotide Phosphate - Reduced + 3 Oxygen + 49.3137 prot_Q8VCA4 => 4,4-Dimethyl-5Alpha-Cholesta-8,14,24-Trien-3Beta-Ol + Formate + 4 Water + 3 Nicotinamide Adenine Dinucleotide Phosphate in the cytoplasm. Cytochrome P450 lanosterol 14 alpha demethylase  NADP, encoded by Cyp4f15.
- Proton + Lanosterol + Nicotinamide Adenine Dinucleotide Phosphate - Reduced + 0.912804 prot_standard => 24,25-Dihydrolanosterol + Nicotinamide Adenine Dinucleotide Phosphate in the cytoplasm. RE2407C, no gene assigned.
- 24,25-Dihydrolanosterol + Proton + Nicotinamide Adenine Dinucleotide Phosphate - Reduced + Oxygen + 1.25083 prot_Q8K0C4 => 4,4-Dimethyl-14Alpha-Hydroxymethyl-5Alpha-Cholest-8-En-3Beta-Ol + Water + Nicotinamide Adenine Dinucleotide Phosphate in the cytoplasm. Sterol 14Alpha-Demethylase, encoded by Cyp51.
- 4,4-Dimethyl-14Alpha-Hydroxymethyl-5Alpha-Cholest-8-En-3Beta-Ol + Proton + Nicotinamide Adenine Dinucleotide Phosphate - Reduced + Oxygen + 1.25083 prot_Q8K0C4 => 4,4-Dimethyl-14Alpha-Formyl-5Alpha-Cholest-8-En-3Beta-Ol + 2 Water + Nicotinamide Adenine Dinucleotide Phosphate in the cytoplasm. Sterol 14Alpha-Demethylase, encoded by Cyp51.
- 4,4-Dimethyl-14Alpha-Formyl-5Alpha-Cholest-8-En-3Beta-Ol + Nicotinamide Adenine Dinucleotide Phosphate - Reduced + Oxygen + 1.25083 prot_Q8K0C4 => 4,4-Dimethyl-5Alpha-Cholesta-8,14-Dien-3Beta-Ol + Formate + Water + Nicotinamide Adenine Dinucleotide Phosphate in the cytoplasm. Sterol 14Alpha-Demethylase, encoded by Cyp51.
- 4,4-Dimethyl-5Alpha-Cholesta-8,14-Dien-3Beta-Ol + Proton + Nicotinamide Adenine Dinucleotide Phosphate - Reduced + 306.478 prot_Q3U9G9 => 4,4-Dimethylcholesta-8(9)-En-3Beta-Ol + Nicotinamide Adenine Dinucleotide Phosphate in the cytoplasm. Delta14-Sterol Reductase, encoded by Lbr.
- 4,4-Dimethylcholesta-8(9)-En-3Beta-Ol + Proton + Nicotinamide Adenine Dinucleotide Phosphate - Reduced + Oxygen + 29.0231 prot_Q9CRA4 => 4'-Hydroxymethyl-4'-Methyl-5'-Cholesta-8-En-3'-Ol + Water + Nicotinamide Adenine Dinucleotide Phosphate in the cytoplasm. Methylsterol Monooxygenase, encoded by Msmo1.
- 4'-Hydroxymethyl-4'-Methyl-5'-Cholesta-8-En-3'-Ol + Proton + Nicotinamide Adenine Dinucleotide Phosphate - Reduced + Oxygen + 29.0231 prot_Q9CRA4 => 4'-Formyl-4'-Methyl-5'-Cholesta-8-En-3'-Ol + 2 Water + Nicotinamide Adenine Dinucleotide Phosphate in the cytoplasm. Methylsterol Monooxygenase, encoded by Msmo1.
- 4'-Formyl-4'-Methyl-5'-Cholesta-8-En-3'-Ol + Proton + Nicotinamide Adenine Dinucleotide Phosphate - Reduced + Oxygen + 29.0231 prot_Q9CRA4 => 4'-Carboxy-4'-Methyl-5'-Cholesta-8-En-3'-Ol + Water + Nicotinamide Adenine Dinucleotide Phosphate in the cytoplasm. Methylsterol Monooxygenase, encoded by Msmo1.
- 4'-Carboxy-4'-Methyl-5'-Cholesta-8-En-3'-Ol + Nicotinamide Adenine Dinucleotide Phosphate + 1.54337 prot_Q3US15 => 4'-Methyl-5'-Cholesta-8-En-3-One + Carbon Dioxide + Proton + Nicotinamide Adenine Dinucleotide Phosphate - Reduced in the cytoplasm. 3Beta-Hydroxysteroid-4Alpha-Carboxylate 3-Dehydrogenase (Decarboxylating), encoded by Nsdhl.
- 4'-Methyl-5'-Cholesta-8-En-3-One + Proton + Nicotinamide Adenine Dinucleotide Phosphate - Reduced + 2.46806 prot_O88736 => 4'-Methyl-Cholesta-8-Enol + Nicotinamide Adenine Dinucleotide Phosphate in the cytoplasm. 3Beta-Hydroxysteroid 3-Dehydrogenase, encoded by Hsd17b7.
- 4'-Methyl-Cholesta-8-Enol + Proton + Nicotinamide Adenine Dinucleotide Phosphate - Reduced + Oxygen + 29.0231 prot_Q9CRA4 => 4Alpha-Hydroxymethyl-5Alpha-Cholesta-8-En-3Beta-Ol + Water + Nicotinamide Adenine Dinucleotide Phosphate in the cytoplasm. Methylsterol Monooxygenase, encoded by Msmo1.
- 4Alpha-Hydroxymethyl-5Alpha-Cholesta-8-En-3Beta-Ol + Proton + Nicotinamide Adenine Dinucleotide Phosphate - Reduced + Oxygen + 29.0231 prot_Q9CRA4 => 4Alpha-Formyl-5Alpha-Cholesta-8-En-3Beta-Ol + 2 Water + Nicotinamide Adenine Dinucleotide Phosphate in the cytoplasm. Methylsterol Monooxygenase, encoded by Msmo1.
- 4Alpha-Formyl-5Alpha-Cholesta-8-En-3Beta-Ol + Proton + Nicotinamide Adenine Dinucleotide Phosphate - Reduced + Oxygen + 29.0231 prot_Q9CRA4 => 4'-Carboxy-5'-Cholesta-8-En-3'-Ol + Water + Nicotinamide Adenine Dinucleotide Phosphate in the cytoplasm. Methylsterol Monooxygenase, encoded by Msmo1.
- 4'-Carboxy-5'-Cholesta-8-En-3'-Ol + Nicotinamide Adenine Dinucleotide Phosphate + 1.54337 prot_Q3US15 => 5Alpha-Cholest-8-En-3-One + Carbon Dioxide + Proton + Nicotinamide Adenine Dinucleotide Phosphate - Reduced in the cytoplasm. 3Beta-Hydroxysteroid-4Alpha-Carboxylate 3-Dehydrogenase (Decarboxylating), encoded by Nsdhl.
- 5Alpha-Cholest-8-En-3-One + Proton + Nicotinamide Adenine Dinucleotide Phosphate - Reduced + 2.46806 prot_O88736 => Nicotinamide Adenine Dinucleotide Phosphate + Cholesta-8(9)-En-3Beta-Ol in the cytoplasm. 3Beta-Hydroxysteroid 3-Dehydrogenase, encoded by Hsd17b7.
- 17.215 prot_P70245 + Cholesta-8(9)-En-3Beta-Ol => 5Alpha-Cholest-7-En-3Beta-Ol in the cytoplasm. 5alpha-cholest-7-en-3beta-ol delta7-delta8-isomerase (EC 5.3.3.5), encoded by Ebp.
- 5Alpha-Cholest-7-En-3Beta-Ol + 17.215 prot_P70245 => Cholesta-8(9)-En-3Beta-Ol in the cytoplasm. 5alpha-cholest-7-en-3beta-ol delta7-delta8-isomerase (reversible) (EC 5.3.3.5), encoded by Ebp.
- Proton + 5Alpha-Cholest-7-En-3Beta-Ol + Nicotinamide Adenine Dinucleotide - Reduced + Oxygen + 210.355 prot_O88822 => Cholesta-5,7-Dien-3Beta-Ol + 2 Water + Nicotinamide Adenine Dinucleotide in the cytoplasm. HMR 1557, encoded by Sc5d.
- Cholesta-5,7-Dien-3Beta-Ol + Proton + Nicotinamide Adenine Dinucleotide Phosphate - Reduced + 0.0341928 prot_A0A140LI18 => Cholesterol + Nicotinamide Adenine Dinucleotide Phosphate in the cytoplasm. Cholesterol:NADP+ Delta7-Oxidoreductase, encoded by Dhcr7.
- Proton + 5Alpha-Cholest-7-En-3Beta-Ol + Nicotinamide Adenine Dinucleotide Phosphate - Reduced + Oxygen + 2.08871 prot_O88822 => Cholesta-5,7-Dien-3Beta-Ol + 2 Water + Nicotinamide Adenine Dinucleotide Phosphate in the cytoplasm. Lathosterol, NADPH:oxygen 5-oxidoreductase (EC 1.14.21.6), encoded by Sc5d.
- 4Alpha-Formyl-5Alpha-Cholesta-8-En-3Beta-Ol + Proton + Nicotinamide Adenine Dinucleotide Phosphate - Reduced + Oxygen => 4'-Carboxy-5'-Cholesta-8-En-3'-Ol + Water + Nicotinamide Adenine Dinucleotide Phosphate in the cytoplasm. Methylsterol Monooxygenase, encoded by Faxdc2.
- 4Alpha-Hydroxymethyl-5Alpha-Cholesta-8-En-3Beta-Ol + Proton + Nicotinamide Adenine Dinucleotide Phosphate - Reduced + Oxygen => 4Alpha-Formyl-5Alpha-Cholesta-8-En-3Beta-Ol + 2 Water + Nicotinamide Adenine Dinucleotide Phosphate in the cytoplasm. Methylsterol Monooxygenase, encoded by Faxdc2.
- 4'-Methyl-Cholesta-8-Enol + Proton + Nicotinamide Adenine Dinucleotide Phosphate - Reduced + Oxygen => 4Alpha-Hydroxymethyl-5Alpha-Cholesta-8-En-3Beta-Ol + Water + Nicotinamide Adenine Dinucleotide Phosphate in the cytoplasm. Methylsterol Monooxygenase, encoded by Faxdc2.
- 4'-Formyl-4'-Methyl-5'-Cholesta-8-En-3'-Ol + Proton + Nicotinamide Adenine Dinucleotide Phosphate - Reduced + Oxygen => 4'-Carboxy-4'-Methyl-5'-Cholesta-8-En-3'-Ol + Water + Nicotinamide Adenine Dinucleotide Phosphate in the cytoplasm. Methylsterol Monooxygenase, encoded by Faxdc2.
- 4'-Hydroxymethyl-4'-Methyl-5'-Cholesta-8-En-3'-Ol + Proton + Nicotinamide Adenine Dinucleotide Phosphate - Reduced + Oxygen => 4'-Formyl-4'-Methyl-5'-Cholesta-8-En-3'-Ol + 2 Water + Nicotinamide Adenine Dinucleotide Phosphate in the cytoplasm. Methylsterol Monooxygenase, encoded by Faxdc2.
- 4,4-Dimethylcholesta-8(9)-En-3Beta-Ol + Proton + Nicotinamide Adenine Dinucleotide Phosphate - Reduced + Oxygen => 4'-Hydroxymethyl-4'-Methyl-5'-Cholesta-8-En-3'-Ol + Water + Nicotinamide Adenine Dinucleotide Phosphate in the cytoplasm. Methylsterol Monooxygenase, encoded by Faxdc2.
- 4,4-Dimethylcholesta-8(9)-En-3Beta-Ol + Nicotinamide Adenine Dinucleotide Phosphate + 41.1969 prot_A0A494BBJ1 => 4,4-Dimethylcholesta-8(9),14-Dien-3Beta-Ol + Proton + Nicotinamide Adenine Dinucleotide Phosphate - Reduced in the cytoplasm. Delta14-Sterol Reductase (reversible), encoded by Tm7sf2.
- 4,4-Dimethylcholesta-8(9),14-Dien-3Beta-Ol + Proton + Nicotinamide Adenine Dinucleotide Phosphate - Reduced + 41.1969 prot_A0A494BBJ1 => 4,4-Dimethylcholesta-8(9)-En-3Beta-Ol + Nicotinamide Adenine Dinucleotide Phosphate in the cytoplasm. Delta14-Sterol Reductase, encoded by Tm7sf2.
- 3 4,4-Dimethylcholesta-8(9),14-Dien-3Beta-Ol + 4 One Carbon Unit + 2 Water + 0.912804 prot_standard => 3 24,25-Dihydrolanosterol + Carbon Dioxide in the cytoplasm. RE3180C (reversible), no gene assigned.
- 24,25-Dihydrolanosterol + Nicotinamide Adenine Dinucleotide Phosphate + 0.912804 prot_standard => Proton + Lanosterol + Nicotinamide Adenine Dinucleotide Phosphate - Reduced in the cytoplasm. RE2407C (reversible), no gene assigned.
- Carbon Dioxide + 3 Lanosterol + 0.912804 prot_standard => 3 4,4-Dimethyl-5Alpha-Cholesta-8,14,24-Trien-3Beta-Ol + 4 One Carbon Unit + 2 Water in the cytoplasm. RE3181C, no gene assigned.
- 3 24,25-Dihydrolanosterol + Carbon Dioxide + 0.912804 prot_standard => 3 4,4-Dimethylcholesta-8(9),14-Dien-3Beta-Ol + 4 One Carbon Unit + 2 Water in the cytoplasm. RE3180C, no gene assigned.
- 4,4-Dimethyl-5Alpha-Cholesta-8,14-Dien-3Beta-Ol + Proton + Nicotinamide Adenine Dinucleotide Phosphate - Reduced + 41.1969 prot_A0A494BBJ1 => 4,4-Dimethylcholesta-8(9)-En-3Beta-Ol + Nicotinamide Adenine Dinucleotide Phosphate in the cytoplasm. Delta14-Sterol Reductase, encoded by Tm7sf2.
- Acetoacetyl Coenzyme A + Acetyl Coenzyme A + Water + 0.0157028 prot_A0A286YDE3 => Coenzyme A + Proton + Hydroxymethylglutaryl Coenzyme A in the cytoplasm. Hydroxymethylglutaryl CoA synthase (EC 2.3.3.10), encoded by Hmgcs1.
- 2 Proton + Hydroxymethylglutaryl Coenzyme A + 2 Nicotinamide Adenine Dinucleotide Phosphate - Reduced + 10.8574 prot_F2Z470 => Coenzyme A + (R)-Mevalonate + 2 Nicotinamide Adenine Dinucleotide Phosphate in the cytoplasm. Hydroxymethylglutaryl CoA reductase (reversible) (EC 1.1.1.34), encoded by Hmgcr.
- Coenzyme A + (R)-Mevalonate + 2 Nicotinamide Adenine Dinucleotide Phosphate + 1085.74 prot_F2Z470 => 2 Proton + Hydroxymethylglutaryl Coenzyme A + 2 Nicotinamide Adenine Dinucleotide Phosphate - Reduced in the cytoplasm. Hydroxymethylglutaryl CoA reductase (EC 1.1.1.34), encoded by Hmgcr.
- Proton + (R)-Mevalonate + 0.912804 prot_standard => Water + Mevalonate-Lactone in the cytoplasm. Formation of Mevalonate-Lactone, no gene assigned.
- Cholesterol [mitochondrion] + Proton [mitochondrion] + Nicotinamide Adenine Dinucleotide Phosphate - Reduced [mitochondrion] + Oxygen [mitochondrion] + 0.912804 prot_standard [cytoplasm] => 20-Hydroxycholesterol [mitochondrion] + Water [mitochondrion] + Nicotinamide Adenine Dinucleotide Phosphate [mitochondrion]. Cholesterol monooxygenase (EC 1.14.15.6), no gene assigned.
- Water [lysosome] + 0.00290465 prot_Q3TEL5 [cytoplasm] + 1-Linoleoyl-Cholesterol, Cholesterol-Ester (18:2, Delta 9, 12) [lysosome] => Cholesterol [lysosome] + Proton [lysosome] + Linoleate [lysosome]. Hydrolysis of 1-Linoleoyl-Cholesterol, Cholesterol-Ester (18:2, Delta 9, 12), encoded by Lipa.
- Water [lysosome] + 0.00421911 prot_Q64285 [cytoplasm] + 1-Linoleoyl-Cholesterol, Cholesterol-Ester (18:2, Delta 9, 12) [lysosome] => Cholesterol [lysosome] + Proton [lysosome] + Linoleate [lysosome]. Hydrolysis of 1-Linoleoyl-Cholesterol, Cholesterol-Ester (18:2, Delta 9, 12), encoded by Cel.
- Water [lysosome] + 0.00290465 prot_Q3TEL5 [cytoplasm] + 1-Gamma-Linolenoyl-Cholesterol, Cholesterol-Ester (18:3, Delta 6, 9, 12) [lysosome] => Cholesterol [lysosome] + Proton [lysosome] + Gamma-Linolenate [lysosome]. Hydrolysis of 1-Gamma-Linolenoyl-Cholesterol, Cholesterol-Ester (18:3, Delta 6, 9, 12), encoded by Lipa.
- Water [lysosome] + 0.00421911 prot_Q64285 [cytoplasm] + 1-Gamma-Linolenoyl-Cholesterol, Cholesterol-Ester (18:3, Delta 6, 9, 12) [lysosome] => Cholesterol [lysosome] + Proton [lysosome] + Gamma-Linolenate [lysosome]. Hydrolysis of 1-Gamma-Linolenoyl-Cholesterol, Cholesterol-Ester (18:3, Delta 6, 9, 12), encoded by Cel.
- Water [lysosome] + 0.00290465 prot_Q3TEL5 [cytoplasm] + 1-Timnodnoyl-Cholesterol, Cholesterol-Ester (20:5, Delta 5,8,11,14,17) [lysosome] => Cholesterol [lysosome] + Proton [lysosome] + Timnodonic Acid C20:5, N-3 [lysosome]. Hydrolysis of 1-Timnodnoyl-Cholesterol, Cholesterol-Ester (20:5, Delta 5, 8, 11, 14, 17), encoded by Lipa.
- Water [lysosome] + 0.00421911 prot_Q64285 [cytoplasm] + 1-Timnodnoyl-Cholesterol, Cholesterol-Ester (20:5, Delta 5,8,11,14,17) [lysosome] => Cholesterol [lysosome] + Proton [lysosome] + Timnodonic Acid C20:5, N-3 [lysosome]. Hydrolysis of 1-Timnodnoyl-Cholesterol, Cholesterol-Ester (20:5, Delta 5, 8, 11, 14, 17), encoded by Cel.
- 2 Acetyl Coenzyme A [peroxisome] + 2.36963 prot_Q8R4V3 [cytoplasm] => Acetoacetyl Coenzyme A [peroxisome] + Coenzyme A [peroxisome]. Acetyl-CoA:acetyl-CoA C-acetyltransferase (EC 2.3.1.9), encoded by Acat3.
- Acetoacetyl Coenzyme A [peroxisome] + Acetyl Coenzyme A [peroxisome] + Water [peroxisome] + 0.0157028 prot_A0A286YDE3 [cytoplasm] => Coenzyme A [peroxisome] + Proton [peroxisome] + Hydroxymethylglutaryl Coenzyme A [peroxisome]. (S)-3-Hydroxy-3-methylglutaryl-CoA acetoacetyl-CoA-lyase (CoA-acetylating) Synthesis and degradation of ketone bodies / Valine, leucine and isoleucine degradation / Butanoate metabolism EC:2.3.3.10 (reversible), encoded by Hmgcs1.
- 2 Proton [peroxisome] + Hydroxymethylglutaryl Coenzyme A [peroxisome] + 2 Nicotinamide Adenine Dinucleotide Phosphate - Reduced [peroxisome] + 1085.74 prot_F2Z470 [cytoplasm] => Coenzyme A [peroxisome] + (R)-Mevalonate [peroxisome] + 2 Nicotinamide Adenine Dinucleotide Phosphate [peroxisome]. Hydroxymethylglutaryl CoA reductase (ir) (EC 1.1.1.34), encoded by Hmgcr.
- Adenosine Triphosphate [peroxisome] + (R)-Mevalonate [peroxisome] + 0.0185303 prot_A0A0G2JDI0 [cytoplasm] => (R)-5-Phosphonatomevalonate [peroxisome] + Adenosine Diphosphate [peroxisome] + Proton [peroxisome]. Mevalonate kinase (atp) (EC 2.7.1.36), encoded by Mvk.
- (R)-5-Phosphonatomevalonate [peroxisome] + Adenosine Triphosphate [peroxisome] + 0.488644 prot_D3YXP6 [cytoplasm] => (R)-5-Diphosphomevalonate [peroxisome] + Adenosine Diphosphate [peroxisome]. Phosphomevalonate kinase (EC 2.7.4.2), encoded by Pmvk.
- (R)-5-Diphosphomevalonate [peroxisome] + Adenosine Triphosphate [peroxisome] + 3.15657 prot_Q3UYC1 [cytoplasm] => Adenosine Diphosphate [peroxisome] + Carbon Dioxide [peroxisome] + Isopentenyl Diphosphate [peroxisome] + Orthophosphate [peroxisome]. Diphosphomevalonate decarboxylase (EC 4.1.1.33), encoded by Mvd.
- Dimethylallyl Diphosphate [peroxisome] + Isopentenyl Diphosphate [peroxisome] + 14.5936 prot_A0A0G2JDJ5 [cytoplasm] => Geranyl Diphosphate [peroxisome] + Diphosphate [peroxisome]. Dimethylallyltranstransferase (EC 2.5.1.1), encoded by Fdps.
- Geranyl Diphosphate [peroxisome] + Isopentenyl Diphosphate [peroxisome] + 68.4577 prot_A0A0G2JDJ5 [cytoplasm] => Farnesyl Diphosphate [peroxisome] + Diphosphate [peroxisome]. Geranyltranstransferase (EC 2.5.1.10), encoded by Fdps.
- Isopentenyl Diphosphate [peroxisome] + 0.000301719 prot_G3XA48 [cytoplasm] => Dimethylallyl Diphosphate [peroxisome]. Isopentenyl-diphosphate D-isomerase (EC 5.3.3.2), encoded by Idi1.
- Dimethylallyl Diphosphate [peroxisome] + 0.000301719 prot_G3XA48 [cytoplasm] => Isopentenyl Diphosphate [peroxisome]. Isopentenyl-diphosphate D-isomerase (reversible) (EC 5.3.3.2), encoded by Idi1.
- Isopentenyl Diphosphate [peroxisome] + 0.000247724 prot_Q8BFZ6 [cytoplasm] => Dimethylallyl Diphosphate [peroxisome]. Isopentenyl-diphosphate D-isomerase (EC 5.3.3.2), encoded by Idi2.
- Dimethylallyl Diphosphate [peroxisome] + 0.000247724 prot_Q8BFZ6 [cytoplasm] => Isopentenyl Diphosphate [peroxisome]. Isopentenyl-diphosphate D-isomerase (reversible) (EC 5.3.3.2), encoded by Idi2.
- Hydroxymethylglutaryl Coenzyme A [peroxisome] + 74.8885 prot_P38060 [cytoplasm] => Acetoacetate [peroxisome] + Acetyl Coenzyme A [peroxisome]. Hydroxymethylglutaryl-CoA lyase (EC 4.1.3.4), encoded by Hmgcl.
- 2 Acetyl Coenzyme A [peroxisome] + 0.0127463 prot_Q8CAY6 [cytoplasm] => Acetoacetyl Coenzyme A [peroxisome] + Coenzyme A [peroxisome]. Acetyl-CoA:acetyl-CoA C-acetyltransferase (EC 2.3.1.9), encoded by Acat2.
- Coenzyme A [peroxisome] + Proton [peroxisome] + Hydroxymethylglutaryl Coenzyme A [peroxisome] + 0.0549008 prot_A0A286YDE3 [cytoplasm] => Acetoacetyl Coenzyme A [peroxisome] + Acetyl Coenzyme A [peroxisome] + Water [peroxisome]. (S)-3-Hydroxy-3-methylglutaryl-CoA acetoacetyl-CoA-lyase (CoA-acetylating) Synthesis and degradation of ketone bodies / Valine, leucine and isoleucine degradation / Butanoate metabolism EC:2.3.3.10, encoded by Hmgcs1.
- 4,4-Dimethyl-5Alpha-Cholesta-8,14,24-Trien-3Beta-Ol [endoplasmic_reticulum] + Proton [endoplasmic_reticulum] + Nicotinamide Adenine Dinucleotide Phosphate - Reduced [endoplasmic_reticulum] + 41.1969 prot_A0A494BBJ1 [cytoplasm] => 14-Demethyllanosterol [endoplasmic_reticulum] + Nicotinamide Adenine Dinucleotide Phosphate [endoplasmic_reticulum]. C-14 sterol reductase, encoded by Tm7sf2.
- 14-Demethyllanosterol [endoplasmic_reticulum] + 3 Proton [endoplasmic_reticulum] + 3 Nicotinamide Adenine Dinucleotide Phosphate - Reduced [endoplasmic_reticulum] + 3 Oxygen [endoplasmic_reticulum] + 29.0231 prot_Q9CRA4 [cytoplasm] => 4Alpha-Methylzymosterol-4-Carboxylate [endoplasmic_reticulum] + 4 Water [endoplasmic_reticulum] + 3 Nicotinamide Adenine Dinucleotide Phosphate [endoplasmic_reticulum]. C-4 sterol methyl oxidase (4,4-dimethylzymosterol), encoded by Msmo1.
- 4Alpha-Methylzymosterol-4-Carboxylate [endoplasmic_reticulum] + Nicotinamide Adenine Dinucleotide Phosphate [endoplasmic_reticulum] + 1.54337 prot_Q3US15 [cytoplasm] => 3-Keto-4-Methylzymosterol [endoplasmic_reticulum] + Carbon Dioxide [endoplasmic_reticulum] + Proton [endoplasmic_reticulum] + Nicotinamide Adenine Dinucleotide Phosphate - Reduced [endoplasmic_reticulum]. C-3 sterol dehydrogenase (4-methylzymosterol), encoded by Nsdhl.
- 3-Keto-4-Methylzymosterol [endoplasmic_reticulum] + Nicotinamide Adenine Dinucleotide Phosphate [endoplasmic_reticulum] + Oxygen [endoplasmic_reticulum] + 1.54337 prot_Q3US15 [cytoplasm] => Carbon Dioxide [endoplasmic_reticulum] + Proton [endoplasmic_reticulum] + Nicotinamide Adenine Dinucleotide Phosphate - Reduced [endoplasmic_reticulum] + Zymosterol Intermediate 2 [endoplasmic_reticulum]. C-4 methyl sterol oxidase, encoded by Nsdhl.
- Proton [endoplasmic_reticulum] + Nicotinamide Adenine Dinucleotide Phosphate - Reduced [endoplasmic_reticulum] + 0.112645 prot_P51660 [cytoplasm] + Zymosterol Intermediate 2 [endoplasmic_reticulum] => Nicotinamide Adenine Dinucleotide Phosphate [endoplasmic_reticulum] + Zymosterol [endoplasmic_reticulum]. C-3 sterol keto reductase (zymosterol), encoded by Hsd17b4.
- Flavin Adenine Dinucleotide Reduced [endoplasmic_reticulum] + 13.4356 prot_Q8VCH6 [cytoplasm] + Zymosterol [endoplasmic_reticulum] => Flavin Adenine Dinucleotide Oxidized [endoplasmic_reticulum] + Cholesta-8(9)-En-3Beta-Ol [endoplasmic_reticulum]. 24-dehydrocholesterol reductase [Precursor], encoded by Dhcr24.
- 17.215 prot_P70245 [cytoplasm] + Cholesta-8(9)-En-3Beta-Ol [endoplasmic_reticulum] => 5Alpha-Cholest-7-En-3Beta-Ol [endoplasmic_reticulum]. 3-beta-hydroxysteroid-delta(8),delta(7)-isomerase (EC 5.3.3.5), encoded by Ebp.
- Proton [endoplasmic_reticulum] + 5Alpha-Cholest-7-En-3Beta-Ol [endoplasmic_reticulum] + Nicotinamide Adenine Dinucleotide Phosphate - Reduced [endoplasmic_reticulum] + Oxygen [endoplasmic_reticulum] + 2.08871 prot_O88822 [cytoplasm] => Cholesta-5,7-Dien-3Beta-Ol [endoplasmic_reticulum] + 2 Water [endoplasmic_reticulum] + Nicotinamide Adenine Dinucleotide Phosphate [endoplasmic_reticulum]. Lathosterol oxidase (EC 1.14.21.6), encoded by Sc5d.
- Cholesta-5,7-Dien-3Beta-Ol [endoplasmic_reticulum] + Proton [endoplasmic_reticulum] + Nicotinamide Adenine Dinucleotide Phosphate - Reduced [endoplasmic_reticulum] + 0.0341928 prot_A0A140LI18 [cytoplasm] => Cholesterol [endoplasmic_reticulum] + Nicotinamide Adenine Dinucleotide Phosphate [endoplasmic_reticulum]. 7-dehydrocholesterol reductase (EC 1.3.1.21), encoded by Dhcr7.
- Cholesterol [endoplasmic_reticulum] + Lauroyl Coenzyme A [endoplasmic_reticulum] + 106522 prot_Q06EZ3 [cytoplasm] => Cholest-5-En-3Beta-Yl Dodecanoate [endoplasmic_reticulum] + Coenzyme A [endoplasmic_reticulum]. Acyl Coenzyme A:Cholesterol O-Acyltransferase, encoded by Soat1.
- Cholest-5-En-3Beta-Yl Dodecanoate [endoplasmic_reticulum] + Water [endoplasmic_reticulum] + 9.49158 prot_Q3TEL5 [cytoplasm] => Cholesterol [endoplasmic_reticulum] + Dodecanoic Acid [endoplasmic_reticulum] + Proton [endoplasmic_reticulum]. Steryl-Ester Acylhydrolase, encoded by Lipa.
- Cholesterol [endoplasmic_reticulum] + Lauroyl Coenzyme A [endoplasmic_reticulum] + 53587.4 prot_F6SMH4 [cytoplasm] => Cholest-5-En-3Beta-Yl Dodecanoate [endoplasmic_reticulum] + Coenzyme A [endoplasmic_reticulum]. Acyl Coenzyme A:Cholesterol O-Acyltransferase, encoded by Soat2.
- Cholest-5-En-3Beta-Yl Dodecanoate [endoplasmic_reticulum] + Water [endoplasmic_reticulum] + 0.00421911 prot_Q64285 [cytoplasm] => Cholesterol [endoplasmic_reticulum] + Dodecanoic Acid [endoplasmic_reticulum] + Proton [endoplasmic_reticulum]. Steryl-Ester Acylhydrolase, encoded by Cel.
- Tridecanoyl Coenzyme A [endoplasmic_reticulum] + Cholesterol [endoplasmic_reticulum] + 106522 prot_Q06EZ3 [cytoplasm] => Cholesterol-Ester-Tridec [endoplasmic_reticulum] + Coenzyme A [endoplasmic_reticulum]. Acyl Coenzyme A:Cholesterol O-Acyltransferase, encoded by Soat1.
- Cholesterol-Ester-Tridec [endoplasmic_reticulum] + Water [endoplasmic_reticulum] + 0.00290465 prot_Q3TEL5 [cytoplasm] => Tridecanoic Acid [endoplasmic_reticulum] + Cholesterol [endoplasmic_reticulum] + Proton [endoplasmic_reticulum]. Steryl-Ester Acylhydrolase, encoded by Lipa.
- Tridecanoyl Coenzyme A [endoplasmic_reticulum] + Cholesterol [endoplasmic_reticulum] + 53587.4 prot_F6SMH4 [cytoplasm] => Cholesterol-Ester-Tridec [endoplasmic_reticulum] + Coenzyme A [endoplasmic_reticulum]. Acyl Coenzyme A:Cholesterol O-Acyltransferase, encoded by Soat2.